Glycerolipid metabolism in an organism or community that the file does not name
Subsystem of Model Exported from COBRA Toolbox (jensenlab/BacterAI), a genome-scale metabolic model of an organism or community that the file does not name. It holds 3 reactions and 4 genes.
The model file names no subsystems; reactions are grouped by the subsystem or pathway that their identifiers have in BiGG, VMH, KEGG or MetaCyc, so a group may be only a fragment of its pathway.

1. Glycerol:NAD+ oxidoreductase (R01034), EC 1.1.1.6
   NAD + Glycerol <-> NADH + H+ + Glycerone  (cytosol)
   Genes: SMU_1309c or SMU_495

2. ATP:1,2-diacylglycerol 3-phosphotransferase (R02240), EC 2.7.1.107
   ATP + 1,2-Diacyl-sn-glycerol -> ADP + 1,2-diacyl-sn-glycerol 3-phosphate  (cytosol)
   Genes: SMU_1542c

3. 1,2-Diacyl-sn-glycerol 3-phosphate phosphohydrolase (R02239), EC 3.1.3.4
   H2O + 1,2-diacyl-sn-glycerol 3-phosphate -> Phosphate + H+ + 1,2-Diacyl-sn-glycerol  (cytosol)
   Genes: SMU_Gap10